One subsystem of iCN718 strain model 470.3355, a genome-scale metabolic model of Acinetobacter baumannii strain 470.3355: 14 reactions and 15 genes.

- L-Glutamine + H2O + 5-Phospho-alpha-D-ribose 1-diphosphate => L-Glutamate + Diphosphate + 5-Phospho-beta-D-ribosylamine in the cytosol. Glutamine phosphoribosyldiphosphate amidotransferase (EC 2.4.2.14), encoded by ABAYE1280.
- ATP C10H12N5O13P3 + Glycine + 5-Phospho-beta-D-ribosylamine <=> ADP C10H12N5O10P2 + N1-(5-Phospho-D-ribosyl)glycinamide + 2 H+ + Phosphate in the cytosol. Phosphoribosylamine---glycine ligase (EC 6.3.4.13), encoded by ABAYE1366.
- 10-Formyltetrahydrofolate + N1-(5-Phospho-D-ribosyl)glycinamide => N2-Formyl-N1-(5-phospho-D-ribosyl)glycinamide + H+ + 5,6,7,8-Tetrahydrofolate in the cytosol. Phosphoribosylglycinamide formyltransferase (EC 2.1.2.2), encoded by ABAYE0888 or ABAYE2179.
- ATP C10H12N5O13P3 + N2-Formyl-N1-(5-phospho-D-ribosyl)glycinamide + L-Glutamine + H2O => ADP C10H12N5O10P2 + 2-(Formamido)-N1-(5-phospho-D-ribosyl)acetamidine + L-Glutamate + H+ + Phosphate in the cytosol. Phosphoribosylformylglycinamidine synthase (EC 6.3.5.3), encoded by ABAYE0912.
- ATP C10H12N5O13P3 + 2-(Formamido)-N1-(5-phospho-D-ribosyl)acetamidine => ADP C10H12N5O10P2 + 5-amino-1-(5-phospho-D-ribosyl)imidazole + Phosphate in the cytosol. Phosphoribosylformylglycinamidine cyclo-ligase (EC 6.3.3.1), encoded by ABAYE0889.
- 5-amino-1-(5-phospho-D-ribosyl)imidazole + ATP C10H12N5O13P3 + CO2 + H2O => 5-amino-1-(5-phospho-D-ribosyl)imidazole-4-carboxylate + ADP C10H12N5O10P2 + 2 H+ + Phosphate in the cytosol. Phosphoribosylaminoimidazole carboxylase  ATP dependent, encoded by ABAYE3871 and ABAYE3872.
- 5-amino-1-(5-phospho-D-ribosyl)imidazole-4-carboxylate + L-Aspartate + ATP C10H12N5O13P3 <=> (S)-2-[5-Amino-1-(5-phospho-D-ribosyl)imidazole-4-carboxamido]succinate + ADP C10H12N5O10P2 + H+ + Phosphate in the cytosol. Phosphoribosylaminoimidazolesuccinocarboxamide synthase (EC 6.3.2.6), encoded by ABAYE0056.
- (S)-2-[5-Amino-1-(5-phospho-D-ribosyl)imidazole-4-carboxamido]succinate <=> 5-Amino-1-(5-Phospho-D-ribosyl)imidazole-4-carboxamide + Fumarate in the cytosol. Adenylosuccinate lyase (EC 4.3.2.2), encoded by ABAYE1039.
- 10-Formyltetrahydrofolate + 5-Amino-1-(5-Phospho-D-ribosyl)imidazole-4-carboxamide <=> 5-Formamido-1-(5-phospho-D-ribosyl)imidazole-4-carboxamide + 5,6,7,8-Tetrahydrofolate in the cytosol. Phosphoribosylaminoimidazolecarboxamide formyltransferase (EC 2.1.2.3), encoded by ABAYE1367.
- H2O + IMP <=> 5-Formamido-1-(5-phospho-D-ribosyl)imidazole-4-carboxamide in the cytosol. IMP cyclohydrolase (EC 2.1.2.3, 3.5.4.10), encoded by ABAYE1367.
- N6-(1,2-Dicarboxyethyl)-AMP <=> AMP C10H12N5O7P + Fumarate in the cytosol. Adenylsuccinate lyase (EC 4.3.2.2), encoded by ABAYE1039.
- L-Aspartate + GTP C10H12N5O14P3 + IMP => N6-(1,2-Dicarboxyethyl)-AMP + GDP C10H12N5O11P2 + 2 H+ + Phosphate in the cytosol. Adenylosuccinate synthase (EC 6.3.4.4), encoded by ABAYE2592.
- H2O + IMP + NAD+ => H+ + NADH + Xanthosine 5'-phosphate in the cytosol. IMP dehydrogenase (EC 1.1.1.205), encoded by ABAYE0166.
- ATP C10H12N5O13P3 + L-Glutamine + H2O + Xanthosine 5'-phosphate => AMP C10H12N5O7P + L-Glutamate + GMP C10H12N5O8P + 2 H+ + Diphosphate in the cytosol. GMP synthase (EC 6.3.5.2), encoded by ABAYE1456 or ABAYE3740.

Genes: ABAYE1280, ABAYE1366, ABAYE0888, ABAYE2179, ABAYE0912, ABAYE0889, ABAYE3871, ABAYE3872, ABAYE0056, ABAYE1039, ABAYE1367, ABAYE2592, ABAYE0166, ABAYE1456, ABAYE3740

Subsystem: Purine metabolism (De novo)